Purine Ribonucleosides Degradation (SMP0489462)

Organism: Stenotrophomonas maltophilia D457
Category: Metabolite Pathway / Metabolic
Propagated by homology from SMP0002088

Summary
Purine ribonucleoside degradation leads to the production of alpha-D-ribose-1-phosphate. Xanthosine is transported into the cytosol through a xapB. Once in the cytosol xanthosine interacts with phosphate through a xanthosine phosphorylase resulting in the release of a xanthine and a alpha-D-ribose-1-phosphate. Adenosine is transported through a nupC or a nupG transporter, once inside the cytosol it can either react with a phosphate through a adenosine phosphorylase resultin in the release of a adenine and an alpha-D-ribose-1-phosphate. Adenosine reacts with water and hydrogen ion through a adenosine deaminase resulting in the release of ammonium and inosine. Inosine reacts with phosphate through a inosine phosphorylase resulting in the release of a hypoxanthine and an alpha-D-ribose-1-phosphate. Guanosine reacts with a phosphate through a guanosine phosphorylase resulting in the release of a guanine and a alpha-D-ribose-1-phosphate.